Metabolic pathways - Saimiri boliviensis boliviensis (Bolivian squirrel monkey) (part 4 of 14)
KEGG pathway sbq01100
Organism: Saimiri boliviensis boliviensis (Bolivian squirrel monkey) (Eukaryotes > Animals > Mammals > Primates)
Derived from the reference map by orthology, which does not show that the pathway is active here.

Ubiquinone biosynthesis, eukaryotes, 4-hydroxybenzoate + polyprenyl-PP => ubiquinone (module M00128, complete in this genome)
(2) 4-Hydroxy-3-polyprenylbenzoate <=> 3,4-Dihydroxy-5-polyprenylbenzoate. 4-Hydroxy-3-polyprenylbenzoate + 2 Reduced [2Fe-2S] ferredoxin + Oxygen + 2 H+ <=> 3,4-Dihydroxy-5-polyprenylbenzoate + 2 Oxidized [2Fe-2S] ferredoxin + H2O (R08770, EC 1.14.15.45). Catalysed by 4-hydroxy-3-polyprenylbenzoate 5-hydroxylase / 2-methoxy-6-polyprenylphenol 4-hydroxylase: COQ6 (101035430).
(3) 3,4-Dihydroxy-5-polyprenylbenzoate <=> 3-Methoxy-4-hydroxy-5-polyprenylbenzoate. 3,4-Dihydroxy-5-polyprenylbenzoate + S-Adenosyl-L-methionine <=> 3-Methoxy-4-hydroxy-5-polyprenylbenzoate + S-Adenosyl-L-homocysteine (R08771, EC 2.1.1.114). Catalysed by polyprenyldihydroxybenzoate methyltransferase / 3-demethylubiquinol 3-O-methyltransferase: COQ3 (101043606).
(4) 3-Methoxy-4-hydroxy-5-polyprenylbenzoate <=> 2-Polyprenyl-6-methoxyphenol. 3-Methoxy-4-hydroxy-5-polyprenylbenzoate <=> 2-Polyprenyl-6-methoxyphenol + CO2 (R08772, EC 4.1.1.130). Catalysed by 4-hydroxy-3-methoxy-5-polyprenylbenzoate decarboxylase: COQ4 (101033446).
(5) 2-Polyprenyl-6-methoxyphenol <=> 2-Methoxy-6-all-trans-polyprenyl-1,4-benzoquinol. 2-Polyprenyl-6-methoxyphenol + 2 Reduced [2Fe-2S] ferredoxin + Oxygen + 2 H+ <=> 2-Methoxy-6-all-trans-polyprenyl-1,4-benzoquinol + 2 Oxidized [2Fe-2S] ferredoxin + H2O (R13426, EC 1.14.15.46). Catalysed by 4-hydroxy-3-polyprenylbenzoate 5-hydroxylase / 2-methoxy-6-polyprenylphenol 4-hydroxylase: COQ6.
(6) 2-Methoxy-6-all-trans-polyprenyl-1,4-benzoquinol <=> 5-Methoxy-2-methyl-3-(all-trans-polyprenyl)benzene-1,4-diol. S-Adenosyl-L-methionine + 2-Methoxy-6-all-trans-polyprenyl-1,4-benzoquinol <=> S-Adenosyl-L-homocysteine + 5-Methoxy-2-methyl-3-(all-trans-polyprenyl)benzene-1,4-diol (R09737, EC 2.1.1.201). Catalysed by 2-methoxy-6-polyprenyl-1,4-benzoquinol methylase: COQ5 (101049607).
(7) 5-Methoxy-2-methyl-3-(all-trans-polyprenyl)benzene-1,4-diol => 2-Polyprenyl-3-methyl-6-methoxy-1,4-benzoquinone. Reaction R13456. No gene is listed for this step.
(8) 2-Polyprenyl-3-methyl-6-methoxy-1,4-benzoquinone <=> 2-Polyprenyl-3-methyl-5-hydroxy-6-methoxy-1,4-benzoquinone. 2-Polyprenyl-3-methyl-6-methoxy-1,4-benzoquinone + NADH + Oxygen <=> 2-Polyprenyl-3-methyl-5-hydroxy-6-methoxy-1,4-benzoquinone + NAD+ + H2O (R13408, EC 1.14.13.253). Catalysed by 3-demethoxyubiquinone 3-hydroxylase (NADH): COQ7 (101041653).
(9) 2-Polyprenyl-3-methyl-5-hydroxy-6-methoxy-1,4-benzoquinone <=> Ubiquinone. 2-Polyprenyl-3-methyl-5-hydroxy-6-methoxy-1,4-benzoquinone + S-Adenosyl-L-methionine <=> Ubiquinone + S-Adenosyl-L-homocysteine (R08781, EC 2.1.1.64). Catalysed by polyprenyldihydroxybenzoate methyltransferase / 3-demethylubiquinol 3-O-methyltransferase: COQ3.

Tryptophan metabolism, tryptophan => kynurenine => 2-aminomuconate (module M00038, complete in this genome)
(1) L-Tryptophan <=> L-Formylkynurenine. Reaction R00678 (TDO2, IDO1, IDO2), as in step 1 of module M00912.
(2) L-Formylkynurenine <=> L-Kynurenine. Reaction R01959 (AFMID), as in step 2 of module M00912.
(3) L-Kynurenine <=> 3-Hydroxy-L-kynurenine. Reaction R01960 (KMO), as in step 3 of module M00912.
(4) 3-Hydroxy-L-kynurenine <=> 3-Hydroxyanthranilate. Reaction R02668 (KYNU), as in step 4 of module M00912.
(5) 3-Hydroxyanthranilate <=> 2-Amino-3-carboxymuconate semialdehyde. Reaction R02665 (HAAO), as in step 5 of module M00912.
(6) 2-Amino-3-carboxymuconate semialdehyde <=> 2-Aminomuconate semialdehyde. 2-Amino-3-carboxymuconate semialdehyde <=> 2-Aminomuconate semialdehyde + CO2 (R04323, EC 4.1.1.45). Catalysed by aminocarboxymuconate-semialdehyde decarboxylase: ACMSD (101037926).
(7) 2-Aminomuconate semialdehyde <=> 2-Aminomuconate. 2-Aminomuconate semialdehyde + NAD+ + H2O <=> 2-Aminomuconate + H+ + NADH (R03889, EC 1.2.1.32). Catalysed by aminomuconate-semialdehyde dehydrogenase: ALDH8A1 (101046749).

C5 isoprenoid biosynthesis, mevalonate pathway (module M00095, complete in this genome)
(1) Acetyl-CoA <=> Acetoacetyl-CoA. Reaction R00238 (ACAT1, ACAT2, ACAA2, HADHB, ACAA1), as in step 28 of module M00087.
(2) Acetoacetyl-CoA + Acetyl-CoA <=> (S)-3-Hydroxy-3-methylglutaryl-CoA. (S)-3-Hydroxy-3-methylglutaryl-CoA + CoA <=> Acetyl-CoA + H2O + Acetoacetyl-CoA (R01978, EC 2.3.3.10). Catalysed by hydroxymethylglutaryl-CoA synthase: HMGCS2 (101043858), HMGCS1 (101050199).
(3) (S)-3-Hydroxy-3-methylglutaryl-CoA <=> (R)-Mevalonate. (R)-Mevalonate + CoA + 2 NADP+ <=> (S)-3-Hydroxy-3-methylglutaryl-CoA + 2 NADPH + 2 H+ (R02082, EC 1.1.1.34). Catalysed by hydroxymethylglutaryl-CoA reductase (NADPH): HMGCR (101033204).
(4) (R)-Mevalonate <=> (R)-5-Phosphomevalonate. ATP + (R)-Mevalonate <=> ADP + (R)-5-Phosphomevalonate (R02245, EC 2.7.1.36). Catalysed by mevalonate kinase: MVK (101030326).
(5) (R)-5-Phosphomevalonate <=> (R)-5-Diphosphomevalonate. ATP + (R)-5-Phosphomevalonate <=> ADP + (R)-5-Diphosphomevalonate (R03245, EC 2.7.4.2). Catalysed by phosphomevalonate kinase: PMVK (101032893).
(6) (R)-5-Diphosphomevalonate <=> Isopentenyl diphosphate. ATP + (R)-5-Diphosphomevalonate <=> ADP + Orthophosphate + Isopentenyl diphosphate + CO2 (R01121, EC 4.1.1.33). Catalysed by diphosphomevalonate decarboxylase: MVD (101045742).
(7) Isopentenyl diphosphate <=> Dimethylallyl diphosphate (R01123, EC 5.3.3.2). Catalysed by isopentenyl-diphosphate Delta-isomerase: IDI1 (101052843).

Pyrimidine degradation, uracil => beta-alanine, thymine => 3-aminoisobutanoate (module M00046, complete in this genome)
(1) Uracil <=> 5,6-Dihydrouracil. 5,6-Dihydrouracil + NADP+ <=> Uracil + NADPH + H+ (R00978, EC 1.3.1.2). Catalysed by dihydropyrimidine dehydrogenase (NADP+): DPYD (101050776).
(2) 5,6-Dihydrouracil <=> 3-Ureidopropionate. 5,6-Dihydrouracil + H2O <=> 3-Ureidopropionate (R02269, EC 3.5.2.2). Catalysed by dihydropyrimidinase: DPYS (101051866).
(3) 3-Ureidopropionate <=> beta-Alanine. 3-Ureidopropionate + H2O <=> beta-Alanine + CO2 + Ammonia (R00905, EC 3.5.1.6). Catalysed by beta-ureidopropionase: UPB1 (101041285).
(4) New starting compound: Thymine <=> (R)-5,6-Dihydrothymine. (R)-5,6-Dihydrothymine + NADP+ <=> Thymine + NADPH + H+ (R01415, EC 1.3.1.2). Catalysed by dihydropyrimidine dehydrogenase (NADP+): DPYD.
(5) (R)-5,6-Dihydrothymine <=> (R)-3-Ureidoisobutyrate. (R)-5,6-Dihydrothymine + H2O <=> (R)-3-Ureidoisobutyrate (R03055, EC 3.5.2.2). Catalysed by dihydropyrimidinase: DPYS.
(6) (R)-3-Ureidoisobutyrate <=> (R)-3-Amino-2-methylpropanoate. (R)-3-Ureidoisobutyrate + H2O <=> (R)-3-Amino-2-methylpropanoate + CO2 + Ammonia (R04666, EC 3.5.1.6). Catalysed by beta-ureidopropionase: UPB1.

Tyrosine degradation, tyrosine => homogentisate (module M00044, complete in this genome)
(1) L-Tyrosine <=> 3-(4-Hydroxyphenyl)pyruvate. L-Tyrosine + 2-Oxoglutarate <=> 3-(4-Hydroxyphenyl)pyruvate + L-Glutamate (R00734, EC 2.6.1.1, 2.6.1.5). Catalysed by tyrosine aminotransferase: TAT; aspartate aminotransferase, cytoplasmic: GOT1L1 (101028876), GOT1 (101048049); aspartate aminotransferase, mitochondrial: GOT2 (101040558). Alternatively: L-Tyrosine + H2O + Oxygen <=> 3-(4-Hydroxyphenyl)pyruvate + Ammonia + Hydrogen peroxide (R00729, EC 1.4.3.2). Catalysed by L-amino-acid oxidase: IL4I1 (101036047).
(2) 3-(4-Hydroxyphenyl)pyruvate <=> Homogentisate. 3-(4-Hydroxyphenyl)pyruvate + Oxygen <=> Homogentisate + CO2 (R02521, EC 1.13.11.27). Catalysed by 4-hydroxyphenylpyruvate dioxygenase: HPD (101042602).
(3) Homogentisate <=> 4-Maleylacetoacetate. Homogentisate + Oxygen <=> 4-Maleylacetoacetate (R02519, EC 1.13.11.5). Catalysed by homogentisate 1,2-dioxygenase: HGD (101048663).
(4) 4-Maleylacetoacetate <=> 4-Fumarylacetoacetate (R03181, EC 5.2.1.2). Catalysed by maleylacetoacetate isomerase: GSTZ1 (101029425).
(5) 4-Fumarylacetoacetate <=> Acetoacetate + Fumarate. Acetoacetate + Fumarate <=> 4-Fumarylacetoacetate + H2O (R01364, EC 3.7.1.2). Catalysed by fumarylacetoacetase: FAH (101034362).

Tetrahydrobiopterin biosynthesis, GTP => BH4 (module M00842, complete in this genome)
(1) GTP <=> Formamidopyrimidine nucleoside triphosphate. GTP + H2O <=> Formamidopyrimidine nucleoside triphosphate (R00428, EC 3.5.4.16). Catalysed by GTP cyclohydrolase IA: GCH1 (101035158).
(2) Formamidopyrimidine nucleoside triphosphate <=> 2,5-Diaminopyrimidine nucleoside triphosphate. Formamidopyrimidine nucleoside triphosphate + H2O <=> 2,5-Diaminopyrimidine nucleoside triphosphate + Formate (R05046, EC 3.5.4.16). Catalysed by GTP cyclohydrolase IA: GCH1.
(3) 2,5-Diaminopyrimidine nucleoside triphosphate <=> 2,5-Diamino-6-(5'-triphosphoryl-3',4'-trihydroxy-2'-oxopentyl)-amino-4-oxopyrimidine (R05048, EC 3.5.4.16). Catalysed by GTP cyclohydrolase IA: GCH1.
(4) 2,5-Diamino-6-(5'-triphosphoryl-3',4'-trihydroxy-2'-oxopentyl)-amino-4-oxopyrimidine <=> 7,8-Dihydroneopterin 3'-triphosphate. 7,8-Dihydroneopterin 3'-triphosphate + H2O <=> 2,5-Diamino-6-(5'-triphosphoryl-3',4'-trihydroxy-2'-oxopentyl)-amino-4-oxopyrimidine (R04639, EC 3.5.4.16). Catalysed by GTP cyclohydrolase IA: GCH1.
(5) 7,8-Dihydroneopterin 3'-triphosphate <=> 6-Pyruvoyltetrahydropterin. 7,8-Dihydroneopterin 3'-triphosphate <=> 6-Pyruvoyltetrahydropterin + Triphosphate (R04286, EC 4.2.3.12). Catalysed by 6-pyruvoyltetrahydropterin/6-carboxytetrahydropterin synthase: PTS (101053065).
(6) 6-Pyruvoyltetrahydropterin <=> Tetrahydrobiopterin. Tetrahydrobiopterin + 2 NADP+ <=> 6-Pyruvoyltetrahydropterin + 2 NADPH + 2 H+ (R08208, EC 1.1.1.153). Catalysed by sepiapterin reductase: SPR (101034579).

Pyrimidine deoxyribonucleotide biosynthesis, UDP => dTTP (module M00938, complete in this genome)
(1) UDP <=> dUDP. Reaction R02018 (RRM1, RRM2, RRM2B, 101053858), as in step 7 of module M00053.
(2) dUDP <=> dUTP. Reaction R02331 (101038455, NME6, NME4, NME3, NME7, NME1, AK9), as in step 8 of module M00053.
(3) dUTP <=> dUMP. dUTP + H2O <=> dUMP + Diphosphate (R02100, EC 3.6.1.23). Catalysed by dUTP diphosphatase: DUT (101035274).
(4) dUMP <=> dTMP. dUMP + 5,10-Methylenetetrahydrofolate <=> Dihydrofolate + dTMP (R02101, EC 2.1.1.45). Catalysed by thymidylate synthase: TYMS (101027722).
(5) dTMP <=> dTDP. ATP + dTMP <=> ADP + dTDP (R02094, EC 2.7.4.9). Catalysed by dTMP kinase: DTYMK (101033829).
(6) dTDP <=> dTTP. ATP + dTDP <=> ADP + dTTP (R02093, EC 2.7.4.6). Catalysed by nucleoside-diphosphate kinase: 101038455, NME6, NME4, NME3, NME7, NME1; adenylate/nucleoside-diphosphate kinase: AK9.

C21-Steroid hormone biosynthesis, progesterone => cortisol/cortisone (module M00109, complete in this genome)
(1) Progesterone <=> 17alpha-Hydroxyprogesterone. Progesterone + [Reduced NADPH---hemoprotein reductase] + Oxygen <=> 17alpha-Hydroxyprogesterone + [Oxidized NADPH---hemoprotein reductase] + H2O (R02211, EC 1.14.14.19). Catalysed by steroid 17alpha-monooxygenase / 17alpha-hydroxyprogesterone deacetylase: 101048584.
(2) 17alpha-Hydroxyprogesterone <=> 11-Deoxycortisol. 17alpha-Hydroxyprogesterone + [Reduced NADPH---hemoprotein reductase] + Oxygen <=> 11-Deoxycortisol + [Oxidized NADPH---hemoprotein reductase] + H2O (R03326, EC 1.14.14.16). Catalysed by steroid 21-monooxygenase: 101047673.
(3) 11-Deoxycortisol <=> Cortisol. 11-Deoxycortisol + 2 Reduced ferredoxin + Oxygen + 2 H+ <=> Cortisol + 2 Oxidized ferredoxin + H2O (R02843, EC 1.14.15.4). Catalysed by steroid 11beta-monooxygenase: 101048076.
(4) Cortisol <=> Cortisone. Cortisol + NAD+ <=> Cortisone + NADH + H+ (R02834, EC 1.1.1.-). Catalysed by corticosteroid 11-beta-dehydrogenase isozyme 2: HSD11B2 (101046859). Alternatively: Cortisol + NADP+ <=> Cortisone + NADPH + H+ (R02836, EC 1.1.1.146). Catalysed by corticosteroid 11-beta-dehydrogenase isozyme 1: HSD11B1 (101040472).

Urea cycle (module M00029, complete in this genome)
(1) Ammonia <=> Carbamoyl phosphate. 2 ATP + Ammonia + CO2 + H2O <=> 2 ADP + Orthophosphate + Carbamoyl phosphate (R00149, EC 6.3.4.16). Catalysed by carbamoyl-phosphate synthase (ammonia): CPS1 (101050943).
(2) Carbamoyl phosphate + L-Ornithine <=> L-Citrulline. Carbamoyl phosphate + L-Ornithine <=> Orthophosphate + L-Citrulline (R01398, EC 2.1.3.3). Catalysed by ornithine carbamoyltransferase: OTC (101049550).
(3) L-Citrulline + L-Aspartate <=> N-(L-Arginino)succinate. ATP + L-Citrulline + L-Aspartate <=> AMP + Diphosphate + N-(L-Arginino)succinate (R01954, EC 6.3.4.5). Catalysed by argininosuccinate synthase: ASS1 (101052830).
(4) N-(L-Arginino)succinate <=> L-Arginine + Fumarate. N-(L-Arginino)succinate <=> Fumarate + L-Arginine (R01086, EC 4.3.2.1). Catalysed by argininosuccinate lyase: 101041721, 101050575, 101050662.
(5) L-Arginine <=> L-Ornithine + Urea. L-Arginine + H2O <=> L-Ornithine + Urea (R00551, EC 3.5.3.1). Catalysed by arginase: ARG2 (101033755), ARG1 (101038357).

Guanine ribonucleotide biosynthesis, IMP => GDP,GTP (module M00050, complete in this genome)
(1) IMP <=> Xanthosine 5'-phosphate. IMP + NAD+ + H2O <=> Xanthosine 5'-phosphate + NADH + H+ (R01130, EC 1.1.1.205). Catalysed by IMP dehydrogenase: IMPDH2 (101029074), 101047620.
(2) Xanthosine 5'-phosphate <=> GMP. ATP + Xanthosine 5'-phosphate + Ammonia <=> AMP + Diphosphate + GMP (R01230, EC 6.3.5.2). Catalysed by GMP synthase (glutamine-hydrolysing): GMPS (101047551). Alternatively: ATP + Xanthosine 5'-phosphate + L-Glutamine + H2O <=> AMP + Diphosphate + GMP + L-Glutamate (R01231, EC 6.3.5.2). Catalysed by GMP synthase (glutamine-hydrolysing): GMPS.
(3) GMP <=> GDP. ATP + GMP <=> ADP + GDP (R00332, EC 2.7.4.8). Catalysed by guanylate kinase: GUK1 (101034138).
(4) GDP <=> GTP. ATP + GDP <=> ADP + GTP (R00330, EC 2.7.4.6). Catalysed by nucleoside-diphosphate kinase: 101038455, NME6, NME4, NME3, NME7, NME1; adenylate/nucleoside-diphosphate kinase: AK9.

Pyrimidine ribonucleotide biosynthesis, UMP => UDP/UTP,CDP/CTP (module M00052, complete in this genome)
(1) UMP <=> UDP. ATP + UMP <=> ADP + UDP (R00158, EC 2.7.4.14). Catalysed by UMP-CMP kinase: CMPK1 (101051541); UMP-CMP kinase 2, mitochondrial: CMPK2 (101043533).
(2) UDP <=> UTP. ATP + UDP <=> ADP + UTP (R00156, EC 2.7.4.6). Catalysed by nucleoside-diphosphate kinase: 101038455, NME6, NME4, NME3, NME7, NME1; adenylate/nucleoside-diphosphate kinase: AK9.
(3) UTP <=> CTP. ATP + UTP + Ammonia <=> ADP + Orthophosphate + CTP (R00571, EC 6.3.4.2). Catalysed by CTP synthase: CTPS1 (101031513), CTPS2 (101048780). Alternatively: ATP + UTP + L-Glutamine + H2O <=> ADP + Orthophosphate + CTP + L-Glutamate (R00573, EC 6.3.4.2). Catalysed by CTP synthase: CTPS1, CTPS2.
(4) CTP <=> CDP. ATP + CDP <=> ADP + CTP (R00570, EC 2.7.4.6). Catalysed by nucleoside-diphosphate kinase: 101038455, NME6, NME4, NME3, NME7, NME1; adenylate/nucleoside-diphosphate kinase: AK9.

C1-unit interconversion, eukaryotes (module M00141, complete in this genome)
(1) Tetrahydrofolate <=> 5,10-Methylenetetrahydrofolate. 5,10-Methylenetetrahydrofolate + Glycine + H2O <=> Tetrahydrofolate + L-Serine (R00945, EC 2.1.2.1). Catalysed by glycine hydroxymethyltransferase: SHMT2 (101030929), SHMT1 (101048112).
(2) 5,10-Methylenetetrahydrofolate <=> 5,10-Methenyltetrahydrofolate. 5,10-Methylenetetrahydrofolate + NADP+ <=> 5,10-Methenyltetrahydrofolate + NADPH (R01220, EC 1.5.1.5). Catalysed by methylenetetrahydrofolate dehydrogenase (NADP+) / methenyltetrahydrofolate cyclohydrolase / formyltetrahydrofolate synthetase: MTHFD1 (101050716). Alternatively: 5,10-Methylenetetrahydrofolate + NAD+ <=> 5,10-Methenyltetrahydrofolate + NADH (R01218, EC 1.5.1.15). Catalysed by methylenetetrahydrofolate dehydrogenase(NAD+) / 5,10-methenyltetrahydrofolate cyclohydrolase: MTHFD2 (101027806), MTHFD2L (101048869), 101052018.
(3) 5,10-Methenyltetrahydrofolate <=> 10-Formyltetrahydrofolate. 5,10-Methenyltetrahydrofolate + H2O <=> 10-Formyltetrahydrofolate + H+ (R01655, EC 3.5.4.9). Catalysed by methylenetetrahydrofolate dehydrogenase (NADP+) / methenyltetrahydrofolate cyclohydrolase / formyltetrahydrofolate synthetase: MTHFD1; methylenetetrahydrofolate dehydrogenase(NAD+) / 5,10-methenyltetrahydrofolate cyclohydrolase: MTHFD2, MTHFD2L, 101052018.
(4) 10-Formyltetrahydrofolate <=> Tetrahydrofolate. Tetrahydrofolate + Formate + ATP <=> ADP + Orthophosphate + 10-Formyltetrahydrofolate (R00943, EC 6.3.4.3). Catalysed by methylenetetrahydrofolate dehydrogenase (NADP+) / methenyltetrahydrofolate cyclohydrolase / formyltetrahydrofolate synthetase: MTHFD1; monofunctional C1-tetrahydrofolate synthase, mitochondrial: MTHFD1L (101041831).

Catecholamine biosynthesis, tyrosine => dopamine => noradrenaline => adrenaline (module M00042, complete in this genome)
(1) L-Tyrosine <=> 3,4-Dihydroxy-L-phenylalanine. L-Tyrosine + Oxygen <=> 3,4-Dihydroxy-L-phenylalanine + H2O (R00731, EC 1.14.18.1). Catalysed by tyrosinase: TYR (101043674). Alternatively: Tetrahydrobiopterin + L-Tyrosine + Oxygen <=> 3,4-Dihydroxy-L-phenylalanine + Dihydrobiopterin + H2O (R01815, EC 1.14.16.2). Catalysed by tyrosine 3-monooxygenase: TH (101037795).
(2) 3,4-Dihydroxy-L-phenylalanine <=> Dopamine. 3,4-Dihydroxy-L-phenylalanine <=> Dopamine + CO2 (R02080, EC 4.1.1.28). Catalysed by aromatic-L-amino-acid/L-tryptophan decarboxylase: DDC (101040684).
(3) Dopamine <=> L-Noradrenaline. Dopamine + 2 Ascorbate + Oxygen <=> L-Noradrenaline + 2 Monodehydroascorbate + H2O (R02535, EC 1.14.17.1). Catalysed by dopamine beta-monooxygenase: DBH (101046079).
(4) L-Noradrenaline <=> L-Adrenaline. S-Adenosyl-L-methionine + L-Noradrenaline <=> S-Adenosyl-L-homocysteine + L-Adrenaline (R02533, EC 2.1.1.28). Catalysed by phenylethanolamine N-methyltransferase: PNMT (101032723).

Coenzyme A biosynthesis, pantothenate => CoA (module M00120, complete in this genome)
(1) Pantothenate <=> D-4'-Phosphopantothenate. ATP + Pantothenate <=> ADP + D-4'-Phosphopantothenate (R03018, EC 2.7.1.33). Catalysed by type II pantothenate kinase: PANK1 (101031203), 101049443, PANK3 (101053770).
(2) D-4'-Phosphopantothenate <=> (R)-4'-Phosphopantothenoyl-L-cysteine. ATP + D-4'-Phosphopantothenate + L-Cysteine <=> AMP + Diphosphate + (R)-4'-Phosphopantothenoyl-L-cysteine (R04230, EC 6.3.2.51). Catalysed by phosphopantothenate---cysteine ligase (ATP): PPCS (101027483).
(3) (R)-4'-Phosphopantothenoyl-L-cysteine <=> Pantetheine 4'-phosphate. (R)-4'-Phosphopantothenoyl-L-cysteine <=> Pantetheine 4'-phosphate + CO2 (R03269, EC 4.1.1.36). Catalysed by phosphopantothenoylcysteine decarboxylase: PPCDC (101034103).
(4) Pantetheine 4'-phosphate <=> Dephospho-CoA. ATP + Pantetheine 4'-phosphate <=> Diphosphate + Dephospho-CoA (R03035, EC 2.7.7.3). Catalysed by phosphopantetheine adenylyltransferase / dephospho-CoA kinase: COASY (101039046).
(5) Dephospho-CoA <=> CoA. ATP + Dephospho-CoA <=> ADP + CoA (R00130, EC 2.7.1.24). Catalysed by phosphopantetheine adenylyltransferase / dephospho-CoA kinase: COASY.

Sphingosine biosynthesis (module M00099, complete in this genome)
(1) Palmitoyl-CoA <=> 3-Dehydrosphinganine. Palmitoyl-CoA + L-Serine <=> 3-Dehydrosphinganine + CoA + CO2 (R01281, EC 2.3.1.50). Catalysed by serine palmitoyltransferase: SPTLC2 (101031025), SPTLC3 (101040902), SPTLC1 (101042218).
(2) 3-Dehydrosphinganine <=> Sphinganine. Sphinganine + NADP+ <=> 3-Dehydrosphinganine + NADPH + H+ (R02978, EC 1.1.1.102). Catalysed by 3-dehydrosphinganine reductase: KDSR (101051050).
(3) Sphinganine <=> Dihydroceramide. Acyl-CoA + Sphinganine <=> CoA + Dihydroceramide (R06517, EC 2.3.1.291, 2.3.1.297, 2.3.1.298, 2.3.1.299). Catalysed by sphingoid base N-stearoyltransferase: CERS1 (101041201); sphingoid base N-palmitoyltransferase: CERS5 (101031310), CERS6 (101042109); very-long-chain ceramide synthase: CERS4 (101037762), CERS2 (101043514); very-long-chain ceramide synthase / ultra-long-chain ceramide synthase: CERS3 (101042956).
(4) Dihydroceramide <=> N-Acylsphingosine. Dihydroceramide + 2 Ferrocytochrome b5 + Oxygen + 2 H+ <=> N-Acylsphingosine + 2 Ferricytochrome b5 + 2 H2O (R06519, EC 1.14.19.17). Catalysed by sphingolipid 4-desaturase/C4-monooxygenase: DEGS2 (101029219), DEGS1 (101034740).
(5) N-Acylsphingosine <=> Sphingosine. N-Acylsphingosine + H2O <=> Fatty acid + Sphingosine (R01494, EC 3.5.1.23). Catalysed by alkaline ceramidase: ACER2 (101038220), ACER1 (101049636); acid ceramidase: ASAH1 (101044863); neutral ceramidase: ASAH2 (101042224).

N-glycan precursor trimming (module M00073, complete in this genome)
(1) (Glc)3 (GlcNAc)2 (Man)9 (Asn)1 <=> (Glc)2 (GlcNAc)2 (Man)9 (Asn)1. H2O + G00009 <=> beta-D-Glucose + G00171 (R05979, EC 3.2.1.106). Catalysed by mannosyl-oligosaccharide glucosidase: MOGS (101050054).
(2) (Glc)2 (GlcNAc)2 (Man)9 (Asn)1 <=> (Glc)1 (GlcNAc)2 (Man)9 (Asn)1. H2O + G00171 <=> D-Glucose + G00010 (R05980, EC 3.2.1.207). Catalysed by mannosyl-oligosaccharide alpha-1,3-glucosidase: GANAB (101033721).
(3) (Glc)1 (GlcNAc)2 (Man)9 (Asn)1 <=> (GlcNAc)2 (Man)9 (Asn)1. H2O + G00010 <=> D-Glucose + G00011 (R05981, EC 3.2.1.207). Catalysed by mannosyl-oligosaccharide alpha-1,3-glucosidase: GANAB.
(4) (GlcNAc)2 (Man)9 (Asn)1 <=> (GlcNAc)2 (Man)8 (Asn)1. H2O + G00011 <=> D-Mannose + G10694 (R06722, EC 3.2.1.209). Catalysed by endoplasmic reticulum Man9GlcNAc2 1,2-alpha-mannosidase: MAN1B1 (101032054).
(5) (GlcNAc)2 (Man)8 (Asn)1 <=> (GlcNAc)2 (Man)5 (Asn)1. G10694 + 3 H2O <=> G00012 + 3 D-Mannose (R12479, EC 3.2.1.113). Catalysed by mannosyl-oligosaccharide alpha-1,2-mannosidase: MAN1C1 (101029383), MAN1A1 (101039212), MAN1A2 (101047170).

Keratan sulfate degradation (module M00079, complete in this genome)
(1) Keratan sulfate <=> (Gal)2 (GlcNAc)2 (S)3. Reaction R07805. No gene is listed for this step.
(2) (Gal)2 (GlcNAc)2 (S)3 <=> (Gal)2 (GlcNAc)2 (S)2. G01945 + H2O <=> G01977 + Sulfate (R07806, EC 3.1.6.4). Catalysed by N-acetylgalactosamine-6-sulfatase: GALNS (101046061).
(3) (Gal)2 (GlcNAc)2 (S)2 <=> (Gal)1 (GlcNAc)2 (S)2. G01977 + H2O <=> G13073 + D-Galactose (R07807, EC 3.2.1.23). Catalysed by beta-galactosidase: GLB1 (101040891).
(4) (Gal)1 (GlcNAc)2 (S)2 <=> (Gal)1 (GlcNAc)2 (S)1. G13073 + H2O <=> G13074 + Sulfate (R07808, EC 3.1.6.14). Catalysed by N-acetylglucosamine-6-sulfatase: GNS.
(5) (Gal)1 (GlcNAc)2 (S)1 <=> (Gal)1 (GlcNAc)1 (S)1. G13074 + H2O <=> G01391 + N-Acetyl-D-glucosamine (R07809, EC 3.2.1.52). Catalysed by hexosaminidase: HEXB (101036576), HEXA (101052790).
  Alternative to steps 4-5: (Gal)1 (GlcNAc)2 (S)2 <=> (Gal)1 (GlcNAc)1 (S)1. G13073 + H2O <=> G01391 + N-Acetyl-D-glucosamine 6-sulfate (R07810, EC 3.2.1.52). Catalysed by hexosaminidase: HEXB, HEXA.

Molybdenum cofactor biosynthesis, GTP => molybdenum cofactor (module M00880, complete in this genome)
(1) GTP <=> (8S)-3',8-Cyclo-7,8-dihydroguanosine 5'-triphosphate. GTP + S-Adenosyl-L-methionine + Reduced acceptor <=> (8S)-3',8-Cyclo-7,8-dihydroguanosine 5'-triphosphate + 5'-Deoxyadenosine + L-Methionine + Acceptor (R09394, EC 4.1.99.22). Catalysed by GTP 3',8-cyclase / cyclic pyranopterin monophosphate synthase: MOCS1 (101029199), 104650617.
(2) (8S)-3',8-Cyclo-7,8-dihydroguanosine 5'-triphosphate <=> Precursor Z. (8S)-3',8-Cyclo-7,8-dihydroguanosine 5'-triphosphate + H2O <=> Precursor Z + Diphosphate (R11372, EC 4.6.1.17). Catalysed by GTP 3',8-cyclase / cyclic pyranopterin monophosphate synthase: MOCS1, 104650617.
(3) Precursor Z <=> Molybdopterin. Precursor Z + 2 Thiocarboxy-[sulfur-carrier protein] <=> Molybdopterin + 2 Sulfur-carrier protein (R09395, EC 2.8.1.12). Catalysed by molybdopterin synthase catalytic subunit: MOCS2 (101040976).
(4) Molybdopterin <=> Adenylated molybdopterin. ATP + Molybdopterin <=> Diphosphate + Adenylated molybdopterin (R09726, EC 2.7.7.75). Catalysed by gephyrin: GPHN (101030813).
(5) Adenylated molybdopterin <=> Molybdoenzyme molybdenum cofactor. Adenylated molybdopterin + Molybdate <=> Molybdoenzyme molybdenum cofactor + AMP + H2O (R09735, EC 2.10.1.1). Catalysed by gephyrin: GPHN.

Guanine ribonucleotide degradation, GMP => Urate (module M00959, complete in this genome)
(1) GMP <=> Guanosine. GMP + H2O <=> Guanosine + Orthophosphate (R01227, EC 3.1.3.5). Catalysed by 5'-nucleotidase: NT5C1A, NT5C, NT5C2, NT5M, 101051166, NT5C1B; 5'-nucleotidase: NT5E.
(2) Guanosine <=> Guanine. Guanosine + Orthophosphate <=> Guanine + alpha-D-Ribose 1-phosphate (R02147, EC 2.4.2.1). Catalysed by purine-nucleoside phosphorylase: PNP; purine-nucleoside/S-methyl-5'-thioadenosine phosphorylase / adenosine deaminase: LACC1.
(3) Guanine <=> Xanthine. Guanine + H2O <=> Xanthine + Ammonia (R01676, EC 3.5.4.3). Catalysed by guanine deaminase: GDA (101037938).
(4) Xanthine <=> Urate. Reaction R02103 (XDH), as in step 7 of module M00958. Alternatively: Reaction R02107 (XDH), as in step 7 of module M00958.

CMP-Neu5Ac/Neu5Gc biosynthesis, animals, UDP-GlcNAc => CMP-Neu5Ac => CMP-Neu5Gc (module M00955, complete in this genome)
(1) UDP-N-acetyl-alpha-D-glucosamine <=> N-Acetyl-D-mannosamine. UDP-N-acetyl-alpha-D-glucosamine + H2O <=> N-Acetyl-D-mannosamine + UDP (R00414, EC 3.2.1.183). Catalysed by bifunctional UDP-N-acetylglucosamine 2-epimerase / N-acetylmannosamine kinase: GNE (101043530).
(2) N-Acetyl-D-mannosamine <=> N-Acetyl-D-mannosamine 6-phosphate. ATP + N-Acetyl-D-mannosamine <=> ADP + N-Acetyl-D-mannosamine 6-phosphate (R02705, EC 2.7.1.60). Catalysed by bifunctional UDP-N-acetylglucosamine 2-epimerase / N-acetylmannosamine kinase: GNE.
(3) N-Acetyl-D-mannosamine 6-phosphate <=> N-Acetylneuraminate 9-phosphate. N-Acetylneuraminate 9-phosphate + Orthophosphate <=> N-Acetyl-D-mannosamine 6-phosphate + Phosphoenolpyruvate + H2O (R04435, EC 2.5.1.56, 2.5.1.57). Catalysed by sialic acid synthase: NANS (101027621).
(4) N-Acetylneuraminate 9-phosphate <=> N-Acetylneuraminate. N-Acetylneuraminate 9-phosphate + H2O <=> N-Acetylneuraminate + Orthophosphate (R01805, EC 3.1.3.29). Catalysed by N-acylneuraminate-9-phosphatase: NANP (101047872).
(5) N-Acetylneuraminate <=> CMP-N-acetylneuraminate. CTP + N-Acetylneuraminate <=> Diphosphate + CMP-N-acetylneuraminate (R01117, EC 2.7.7.43). Catalysed by N-acylneuraminate/3-deoxy-D-glycero-D-galacto-nononate cytidylyltransferase: CMAS (101042258).
(6) CMP-N-acetylneuraminate <=> CMP-N-glycoloylneuraminate. Reaction R01115. No gene is listed for this step.

C19-Steroid hormone biosynthesis, pregnenolone => testosterone => dihydrotestosterone (module M00976, complete in this genome)
(1) Pregnenolone <=> 17alpha-Hydroxypregnenolone. Reaction R03783 (101048584), as in step 1 of module M00977.
(2) 17alpha-Hydroxypregnenolone <=> Dehydroepiandrosterone. 17alpha-Hydroxypregnenolone + [Reduced NADPH---hemoprotein reductase] + Oxygen <=> Dehydroepiandrosterone + Acetate + [Oxidized NADPH---hemoprotein reductase] + H2O (R08517, EC 1.14.14.32). Catalysed by steroid 17alpha-monooxygenase / 17alpha-hydroxyprogesterone deacetylase: 101048584.
(3) Dehydroepiandrosterone <=> Androstenedione. Reaction R01837. No gene is listed for this step.
(4) Androstenedione <=> Testosterone. Testosterone + NAD+ <=> Androstenedione + NADH + H+ (R01836, EC 1.1.1.239, 1.1.1.51). Catalysed by aldo-keto reductase family 1 member C3: 101041594, 101042225, 101049957; 17beta-estradiol 17-dehydrogenase / 3alpha(17beta)-hydroxysteroid dehydrogenase (NAD+): HSD17B2 (101030366); 17beta-estradiol 17-dehydrogenase / all-trans-retinol dehydrogenase (NAD+) / 3alpha(17beta)-hydroxysteroid dehydrogenase (NAD+): HSD17B6; 17beta-estradiol 17-dehydrogenase / 3alpha(17beta)-hydroxysteroid dehydrogenase (NAD+) / 3-oxoacyl-[acyl-carrier protein] reductase alpha subunit: HSD17B8 (101042328). Alternatively: Testosterone + NADP+ <=> Androstenedione + NADPH + H+ (R01838, EC 1.1.1.51, 1.1.1.64). Catalysed by aldo-keto reductase family 1 member C3: 101041594, 101042225, 101049957; testosterone 17beta-dehydrogenase (NADP+): HSD17B3.
(5) Testosterone <=> Dihydrotestosterone. Dihydrotestosterone + NADP+ <=> Testosterone + NADPH + H+ (R02497, EC 1.3.1.22). Catalysed by 3-oxo-5-alpha-steroid 4-dehydrogenase 1: SRD5A1; 3-oxo-5-alpha-steroid 4-dehydrogenase 2: SRD5A2 (101043426); 3-oxo-5-alpha-steroid 4-dehydrogenase 3 / polyprenol reductase: SRD5A3 (101035698).

Thyroid hormone biosynthesis, tyrosine => triiodothyronine/thyroxine (module M00043, complete in this genome)
(1) L-Tyrosine <=> 3-Iodo-L-tyrosine. Hydroiodic acid + 3-Iodo-L-tyrosine <=> Iodine + L-Tyrosine (R03539, EC 1.11.1.8). Catalysed by thyroid peroxidase: TPO (101037216).
(2) 3-Iodo-L-tyrosine <=> 3,5-Diiodo-L-tyrosine. Hydroiodic acid + 3,5-Diiodo-L-tyrosine <=> 3-Iodo-L-tyrosine + Iodine (R03973, EC 1.11.1.8). Catalysed by thyroid peroxidase: TPO.
(3) 3,5-Diiodo-L-tyrosine <=> Triiodothyronine. 3-Iodo-L-tyrosine + 3,5-Diiodo-L-tyrosine + Hydrogen peroxide <=> Triiodothyronine + Dehydroalanine + 2 H2O (R03953, EC 1.11.1.8). Catalysed by thyroid peroxidase: TPO.
(4) From the product of step 2: 3,5-Diiodo-L-tyrosine <=> Thyroxine. 2 3,5-Diiodo-L-tyrosine + Hydrogen peroxide <=> Thyroxine + Dehydroalanine + 2 H2O (R03208, EC 1.11.1.8). Catalysed by thyroid peroxidase: TPO.

Methionine degradation (module M00035, complete in this genome)
(1) L-Methionine <=> S-Adenosyl-L-methionine. Reaction R00177 (MAT2A, MAT1A, MAT2B), as in step 1 of module M00034.
(2) S-Adenosyl-L-methionine <=> S-Adenosyl-L-homocysteine. S-Adenosyl-L-methionine + DNA cytosine <=> S-Adenosyl-L-homocysteine + 5-Methylcytosine in DNA (R04858, EC 2.1.1.37). Catalysed by DNA (cytosine-5)-methyltransferase 1: DNMT1 (101053161); DNA (cytosine-5)-methyltransferase 3: DNMT3A (101042504).
(3) S-Adenosyl-L-homocysteine <=> L-Homocysteine. S-Adenosyl-L-homocysteine + H2O <=> Adenosine + L-Homocysteine (R00192, EC 3.13.2.1). Catalysed by adenosylhomocysteinase: AHCYL2 (101028553), AHCYL1 (101036434), AHCY (101051200).
(4) L-Serine + L-Homocysteine <=> L-Cystathionine. L-Serine + L-Homocysteine <=> L-Cystathionine + H2O (R01290, EC 4.2.1.22). Catalysed by cystathionine beta-synthase: CBS (101033999).

Adenine ribonucleotide biosynthesis, IMP => ADP,ATP (module M00049, complete in this genome)
(1) IMP <=> N6-(1,2-Dicarboxyethyl)-AMP. GTP + IMP + L-Aspartate <=> GDP + Orthophosphate + N6-(1,2-Dicarboxyethyl)-AMP (R01135, EC 6.3.4.4). Catalysed by adenylosuccinate synthase: ADSSL1 (101030132), ADSS (101039622).
(2) N6-(1,2-Dicarboxyethyl)-AMP <=> AMP. N6-(1,2-Dicarboxyethyl)-AMP <=> Fumarate + AMP (R01083, EC 4.3.2.2). Catalysed by adenylosuccinate lyase: ADSL.
(3) AMP => ADP. ATP + AMP <=> 2 ADP (R00127, EC 2.7.4.3). Catalysed by adenylate kinase: AK8 (101028537), AK7 (101030740), AK4 (101030891), AK5 (101030996), AK2 (101034993), AK1 (101038508); adenylate kinase: AK6 (101029545); adenylate/nucleoside-diphosphate kinase: AK9. Alternatively: Nucleoside triphosphate + AMP <=> NDP + ADP (R00333, EC 2.7.4.10). Catalysed by nucleoside-triphosphate--adenylate kinase: AK3 (101028212).
(4) ADP <=> ATP. ATP + NDP <=> ADP + Nucleoside triphosphate (R00331, EC 2.7.4.6). Catalysed by nucleoside-diphosphate kinase: 101038455, NME6, NME4, NME3, NME7, NME1; adenylate/nucleoside-diphosphate kinase: AK9.
